Path2Models BMID000000142388: Benzoxazinoid biosynthesis
Organism: Chlamydia trachomatis E/Bour
1 reaction and 2 genes.
The model assigns no subsystems; reactions are grouped by the KEGG pathway of their KEGG reaction, so a group may be only a fragment of its pathway. Arrows are two-way because the pipeline did not curate directions.

1. (1S,2R)-1-C-(indol-3-yl)glycerol 3-phosphate D-glyceraldehyde-3-phosphate-lyase (MNXR5141_i), EC 4.1.2.8, 4.2.1.20
   indole + D-glyceraldehyde 3-phosphate ⇌ (1S,2R)-1-C-(indol-3-yl)glycerol 3-phosphate(2-)  (intracellular)
   Genes: BOUR_00177 or MetaCyc_GJU4_176_MONOMER

Genes: BOUR_00177, MetaCyc_GJU4_176_MONOMER